AGORA2 Salmonella enterica subsp enterica serovar Enteritidis str 648903 1 6: Glycolysis/gluconeogenesis
Organism: Salmonella enterica subsp enterica serovar Enteritidis str 648903 1 6
37 reactions and 61 genes.

1. 6-phospho-beta-glucosidase, EC 3.2.1.86
   H2O + Salicin 6-phosphate → 2-(Hydroxymethyl)phenol + D-Glucose 6-phosphate  (cytosol)
   Genes: SEEE0316_RS35705 or WP_001230141.1 or WP_001270471.1 or WP_000078780.1

2. alpha-D-Glucose 6-phosphate ketol-isomerase, EC 5.3.1.9
   D-Glucose 6-phosphate ⇌ beta-D-glucose 6-phosphate  (cytosol)
   Genes: SEEE0316_RS29300 or WP_000790036.1

3. beta-D-Glucose 6-phosphate ketol-isomerase, EC 5.3.1.9
   beta-D-glucose 6-phosphate ⇌ D-Fructose 6-phosphate  (cytosol)
   Genes: SEEE0316_RS29300 or WP_000790036.1

4. Phosphofructokinase, EC 2.7.1.11
   ATP + D-Fructose 6-phosphate → ADP + D-Fructose 1,6-bisphosphate + H+  (cytosol)
   Genes: 984226.3.469_23.peg or 984226.3.734_22.peg

5. Fructose-Bisphosphate Aldolase, EC 4.1.2.13
   D-Fructose 1,6-bisphosphate ⇌ Dihydroxyacetone phosphate + Glyceraldehyde 3-phosphate  (cytosol)
   Genes: 984226.3.1449_4.peg or 984226.3.2418_5.peg

6. Triose-Phosphate Isomerase, EC 5.3.1.1
   Dihydroxyacetone phosphate ⇌ Glyceraldehyde 3-phosphate  (cytosol)
   Genes: 984226.3.714_45.peg

7. Glyceraldehyde-3-Phosphate Dehydrogenase, EC 1.2.1.12, 1.2.1.59
   Glyceraldehyde 3-phosphate + NAD+ + phosphate ⇌ 3-Phospho-D-glyceroyl phosphate + H+ + NADH  (cytosol)
   Genes: 984226.3.518_11.peg or 984226.3.519_11.peg

8. Acylphosphatase, EC 3.6.1.7
   3-Phospho-D-glyceroyl phosphate + H2O → 3-Phospho-D-glycerate + H+ + phosphate  (cytosol)
   Genes: SEEE0316_RS28530

9. Phosphoglycerate Kinase, EC 2.7.2.3
   3-Phospho-D-glycerate + ATP ⇌ 3-Phospho-D-glyceroyl phosphate + ADP  (cytosol)
   Genes: 984226.3.2419_30.peg

10. Diphosphoglyceromutase, EC 5.4.2.4
   3-Phospho-D-glyceroyl phosphate ⇌ 2,3-bisphosphonato-D-glycerate(5-) + H+  (cytosol)
   Genes: WP_001103643.1 or SEEE0316_RS31685 or SEEE0316_RS31575

11. D-Glyceraldehyde-3-phosphate:NADP+ oxidoreductase(phosphorylating), EC 1.2.1.13, 1.2.1.59
   Glyceraldehyde 3-phosphate + NADP+ + phosphate ⇌ 3-Phospho-D-glyceroyl phosphate + H+ + NADPH  (cytosol)
   Genes: 984226.3.2032_12.peg or 984226.3.36_12.peg

12. Phosphoglycerate Mutase, EC 5.4.2.1, 5.4.2.11, 5.4.2.12
   D-Glycerate 2-phosphate ⇌ 3-Phospho-D-glycerate  (cytosol)
   Genes: 984226.3.2100_33.peg or 984226.3.2838_34.peg or 984226.3.3345_33.peg

13. Fructose-Bisphosphatase, EC 3.1.3.11
   D-Fructose 1,6-bisphosphate + H2O → D-Fructose 6-phosphate + phosphate  (cytosol)
   Genes: 984226.3.3807_8.peg or 984226.3.710_10.peg

14. Glucose-6-Phosphate Isomerase, EC 5.3.1.9
   D-Glucose 6-phosphate ⇌ D-Fructose 6-phosphate  (cytosol)
   Genes: 984226.3.995_27.peg

15. Phosphoglucomutase, EC 5.4.2.2, 5.4.2.5, 5.4.2.8
   D-Glucose 1-phosphate ⇌ D-Glucose 6-phosphate  (cytosol)

16. Salicin 6 phosphate glucohydrolase, EC 3.2.1.86
   H2O + Salicin 6-phosphate → 2-(Hydroxymethyl)phenol + beta-D-glucose 6-phosphate  (cytosol)
   Genes: (WP_001270471.1 or WP_000078780.1 or WP_001230141.1 or SEEE0316_RS35705) or (WP_001270471.1 or WP_000078780.1 or SEEE0316_RS35705 or WP_001230141.1)

17. Arbutin 6-phosphate glucohydrolase, EC 3.2.1.86
   Arbutin 6-phosphate + H2O → D-Glucose 6-phosphate + Hydroquinone  (cytosol)
   Genes: WP_001230141.1 or SEEE0316_RS35705 or WP_001270471.1 or WP_000078780.1

18. Arbutin 6-phosphate glucohydrolase, EC 3.2.1.86
   Arbutin 6-phosphate + H2O → beta-D-glucose 6-phosphate + Hydroquinone  (cytosol)
   Genes: (WP_001270471.1 or WP_000078780.1 or SEEE0316_RS35705 or WP_001230141.1) or (SEEE0316_RS35705 or WP_001230141.1 or WP_000078780.1 or WP_001270471.1)

19. alcohol dehydrogenase (ethanol), EC 1.1.1.1, 1.1.1.71
   Ethanol + NAD+ ⇌ Acetaldehyde + H+ + NADH  (cytosol)
   Genes: (WP_000864924.1 or WP_000152558.1 or SEEE0316_RS46775 or SEEE0316_RS42505 or SEEE0316_RS44460 or WP_000645184.1) or (SEEE0316_RS44460 or SEEE0316_RS42505 or WP_000645184.1 or WP_000152558.1 or WP_000864924.1 or SEEE0316_RS46775)

20. Aldehyde Dehydrogenase (Acetaldehyde, NAD), EC 1.2.1.3, 1.2.1.5
   Acetaldehyde + H2O + NAD+ → Acetate + 2 H+ + NADH  (cytosol)
   Genes: WP_001097684.1 or SEEE0316_RS36080 or WP_001286397.1 or WP_000183988.1

21. Acetyl Coenzyme A Synthetase, EC 6.2.1.1
   Acetate + ATP + CoA → Acetyl-CoA + AMP + Diphosphate  (cytosol)
   Genes: WP_000083871.1 or SEEE0316_RS29560

22. pyruvate dehydrogenase (dihydrolipoamide) reversible, EC 2.3.1.12
   S-Acetyldihydrolipoamide + CoA ⇌ Acetyl-CoA + dihydrolipoamide  (cytosol)
   Genes: SEEE0316_RS30405

23. pyruvate dehydrogenase (dihydrolipoamide dehydrogenase), EC 1.8.1.4
   dihydrolipoamide + NAD+ → H+ + lipoamide + NADH  (cytosol)
   Genes: SEEE0316_RS45795

24. aldehyde dehydrogenase D glyceraldehyde NAD
   D-Glyceraldehyde + H2O + NAD+ → D-glycerate + 2 H+ + NADH  (cytosol)
   Genes: WP_001286397.1 or WP_000183988.1 or WP_001097684.1 or SEEE0316_RS36080

25. 6-phospho-beta-glucosidase, EC 3.2.1.86
   6-Phospho-beta-D-glucosyl-(1,4)-D-glucose + H2O → D-Glucose 6-phosphate + D-glucose  (cytosol)
   Genes: (SEEE0316_RS35705 or WP_001230141.1 or WP_001270471.1 or WP_000078780.1) or (SEEE0316_RS35705 or WP_001230141.1 or WP_000078780.1 or WP_001270471.1)

26. aldose 1-epimerase (glucose), reversible, EC 5.1.3.3
   beta D-glucose ⇌ D-glucose  (cytosol)
   Genes: (WP_001675324.1 or SEEE0316_RS40120) or SEEE0316_RS40135

27. Hexokinase (D-Glucose:ATP), EC 2.7.1.1, 2.7.1.2
   ATP + D-glucose → ADP + D-Glucose 6-phosphate + H+  (cytosol)
   Genes: WP_000170380.1 or SEEE0316_RS42665

28. Enolase, EC 4.2.1.11
   D-Glycerate 2-phosphate ⇌ H2O + Phosphoenolpyruvate  (cytosol)
   Genes: 984226.3.2285_3.peg

29. Pyruvate Kinase, EC 2.7.1.40
   ADP + H+ + Phosphoenolpyruvate → ATP + Pyruvate  (cytosol)
   Genes: 984226.3.1717_36.peg or 984226.3.414_36.peg

30. L-Lactate Dehydrogenase, EC 1.1.1.27
   L-lactate + NAD+ ⇌ H+ + NADH + Pyruvate  (cytosol)
   Genes: SEEE0316_RS37710 or SEEE0316_RS37710

31. phosphoenolpyruvate synthase, EC 2.7.9.2
   ATP + H2O + Pyruvate → AMP + 2 H+ + Phosphoenolpyruvate + phosphate  (cytosol)
   Genes: SEEE0316_RS26805 or WP_000069336.1

32. fructose-1-phosphate kinase, EC 2.7.1.56
   ATP + D-Fructose 1-phosphate → ADP + D-Fructose 1,6-bisphosphate + H+  (cytosol)
   Genes: ((WP_000091249.1 or SEEE0316_RS31095) and unknown gene) or (WP_001049364.1 or SEEE0316_RS40125)

33. Glucose-1-phosphatase, irreversible
   D-Glucose 1-phosphate + H2O → D-glucose + phosphate  (cytosol)
   Genes: WP_000965695.1

34. glucose-1-phosphate adenylyltransferase, EC 2.7.7.27
   ATP + D-Glucose 1-phosphate + H+ → ADP alpha-D-glucoside(2-) + Diphosphate  (cytosol)
   Genes: unknown gene and (SEEE0316_RS41235 or WP_000253995.1)

35. ATPD-glucose 6-phosphotransferase, EC 2.7.1.1
   ATP + beta D-glucose → ADP + beta-D-glucose 6-phosphate + H+  (cytosol)
   Genes: SEEE0316_RS42665 or WP_000170380.1

36. 3-Phospho-D-erythronate hydro-lyase
   3-Phospho-D-erythronate ⇌ H2O + Phosphoenol-4-deoxy-3-tetrulosonate  (cytosol)
   Genes: WP_001255563.1 or SEEE0316_RS28935

37. Phosphofructokinase, EC 2.7.1.11
   ATP + D-Tagatose 6-phosphate → ADP + H+ + D-Tagatose 1,6-biphosphate  (cytosol)
   Genes: (unknown gene and (WP_000091249.1 or SEEE0316_RS31095)) or SEEE0316_RS28120 or (WP_001049364.1 or SEEE0316_RS40125)

Genes: SEEE0316_RS35705, WP_001230141.1, WP_001270471.1, WP_000078780.1, WP_000083871.1, SEEE0316_RS29560, SEEE0316_RS28530, WP_000864924.1, WP_000152558.1, SEEE0316_RS46775, SEEE0316_RS42505, SEEE0316_RS44460, WP_000645184.1, WP_001097684.1, SEEE0316_RS36080, WP_001286397.1, WP_000183988.1, WP_001103643.1, SEEE0316_RS31685, SEEE0316_RS31575, 984226.3.2285_3.peg, 984226.3.1449_4.peg, 984226.3.2418_5.peg, 984226.3.3807_8.peg, 984226.3.710_10.peg, WP_000091249.1, SEEE0316_RS31095, WP_001049364.1, SEEE0316_RS40125, WP_000965695.1, SEEE0316_RS29300, WP_000790036.1, WP_001675324.1, SEEE0316_RS40120, SEEE0316_RS40135, 984226.3.518_11.peg, 984226.3.519_11.peg, 984226.3.2032_12.peg, 984226.3.36_12.peg, SEEE0316_RS41235, WP_000253995.1, WP_000170380.1, SEEE0316_RS42665, SEEE0316_RS37710, SEEE0316_RS30405, SEEE0316_RS45795, WP_001255563.1, SEEE0316_RS28935, 984226.3.469_23.peg, 984226.3.734_22.peg, SEEE0316_RS28120, 984226.3.995_27.peg, 984226.3.2419_30.peg, 984226.3.2100_33.peg, 984226.3.2838_34.peg, 984226.3.3345_33.peg, SEEE0316_RS26805, WP_000069336.1, 984226.3.1717_36.peg, 984226.3.414_36.peg, 984226.3.714_45.peg